One subsystem of 2702.424 (emmamglass/bacterialvaginosis_interactions), a genome-scale metabolic model of Gardnerella vaginalis: 3 reactions and 2 genes.
The model file names no subsystems; reactions are grouped by the subsystem or pathway that their identifiers have in BiGG, VMH, KEGG or MetaCyc, so a group may be only a fragment of its pathway.
The model names genes by KEGG entries, such as hpaz:K756_11830. These are probably homologs, not this organism's own genes.

reaction | equation | compartment | EC | gene rule | PMID
(5-Glutamyl)-peptide:amino-acid 5-glutamyltransferase | L-3-Cyanoalanine + L-Glutamate <-> gamma-Glutamyl-beta-cyanoalanine + H2O | cytosol | 2.3.2.2 | hpaz:K756_11830 | -
(R)-Prunasin beta-D-glucohydrolase | H2O + (R)-Prunasin <-> Mandelonitrile + ALPHA-D-GLUCOSE | cytosol | 3.2.1.118 | noa:BKM31_32915 | -
amygdalin beta-glucosidase | (R)-Prunasin + ALPHA-D-GLUCOSE <-> (R)-Amygdalin + H2O | cytosol | 3.2.1.117 | noa:BKM31_32915 | -

Subsystem: Cyanoamino acid metabolism